AGORA2 Helicobacter pylori UM037: Pyrimidine synthesis
Organism: Helicobacter pylori UM037
9 reactions and 12 genes.
Reactions are grouped by the subsystem they have in other AGORA2 strains.

- 2 ATP + L-glutamine + H2O + Bicarbonate -> 2 ADP + Carbamoyl phosphate + L-glutamate + 2 H+ + phosphate in the cytoplasm. Carbamoyl-Phosphate Synthase (Glutamine-Hydrolysing) (EC 6.3.5.5), encoded by 1321939.6.467_4.peg or 1321939.6.901_1.peg.
- L-aspartate + Carbamoyl phosphate -> N-Carbamoyl-L-aspartate + H+ + phosphate in the cytoplasm. aspartate carbamoyltransferase (EC 2.1.3.2), encoded by 1321939.6.707_5.peg.
- (S)-dihydroorotate + H2O <-> N-Carbamoyl-L-aspartate + H+ in the cytoplasm. Dihydroorotase (EC 3.5.2.3), encoded by 1321939.6.1077_6.peg.
- ATP + L-glutamine + H2O + UTP -> ADP + CTP + L-glutamate + 2 H+ + phosphate in the cytoplasm. CTP Synthase (Glutamine) (EC 6.3.4.2), encoded by 1321939.6.686_19.peg.
- (S)-dihydroorotate + Ubiquinone-8 -> Orotate + Ubiquinol-8 in the cytoplasm. dihydoorotic acid dehydrogenase (quinone8) (EC 1.3.5.2), encoded by 1321939.6.779_7.peg.
- Orotate + 5-Phospho-alpha-D-ribose 1-diphosphate -> Orotidine 5-phosphate + Diphosphate in the cytoplasm. Orotidine-5-phosphate pyrophosphate phosphoribosyltransferase (EC 2.4.2.10), encoded by 1321939.6.443_13.peg.
- H+ + Orotidine 5-phosphate -> CO2 + UMP in the cytoplasm. Orotidine-5-Phosphate Decarboxylase (EC 4.1.1.23), encoded by 1321939.6.33_14.peg.
- (S)-dihydroorotate + Menaquinone 8 -> Menaquinol 8 + Orotate in the cytoplasm. dihydroorotic acid (menaquinone-8) (EC 1.3.5.2), encoded by 1321939.6.779_7.peg.
- alpha-D-Ribose 5-phosphate + uracil <-> H2O + Pseudouridine 5-phosphate in the cytoplasm. yUMP synthetase (EC 4.2.1.70), encoded by (N198_RS14005 and unknown genes and N198_RS14830 and unknown gene and (N198_RS11685 or WP_015643583.1) and unknown genes.

Genes: 1321939.6.707_5.peg, 1321939.6.467_4.peg, 1321939.6.901_1.peg, 1321939.6.686_19.peg, 1321939.6.779_7.peg, 1321939.6.1077_6.peg, 1321939.6.33_14.peg, 1321939.6.443_13.peg, N198_RS14005, N198_RS14830, N198_RS11685, WP_015643583.1